Pathway: Biosynthesis of nucleotide sugars - Tessaracoccus sp. T2.5-30
KEGG pathway tez01250
Organism: Tessaracoccus sp. T2.5-30 (Prokaryotes > Bacteria > Actinomycetota > Tessaracoccus)
The steps and any description are KEGG's general ones. This genome's genes are matched to them by orthology.
Class: Pathway map

UDP-MurNAc biosynthesis, Fru-6P => UDP-MurNAc (module M00995, complete in this genome)
1) D-Fructose 6-phosphate => D-Glucosamine 6-phosphate. L-Glutamine + D-Fructose 6-phosphate <=> L-Glutamate + D-Glucosamine 6-phosphate (R00768, EC 2.6.1.16). Catalysed by glutamine---fructose-6-phosphate transaminase (isomerizing): BKM78_04285.
2) D-Glucosamine 6-phosphate => alpha-D-Glucosamine 1-phosphate. alpha-D-Glucosamine 1-phosphate <=> D-Glucosamine 6-phosphate (R02060, EC 5.4.2.10). Catalysed by phosphoglucosamine mutase: BKM78_12405.
3) alpha-D-Glucosamine 1-phosphate => N-Acetyl-alpha-D-glucosamine 1-phosphate. Acetyl-CoA + alpha-D-Glucosamine 1-phosphate <=> CoA + N-Acetyl-alpha-D-glucosamine 1-phosphate (R05332, EC 2.3.1.157). Catalysed by bifunctional UDP-N-acetylglucosamine pyrophosphorylase / glucosamine-1-phosphate N-acetyltransferase: BKM78_04850.
4) N-Acetyl-alpha-D-glucosamine 1-phosphate => UDP-N-acetyl-alpha-D-glucosamine. UTP + N-Acetyl-alpha-D-glucosamine 1-phosphate <=> Diphosphate + UDP-N-acetyl-alpha-D-glucosamine (R00416, EC 2.7.7.23). Catalysed by bifunctional UDP-N-acetylglucosamine pyrophosphorylase / glucosamine-1-phosphate N-acetyltransferase: BKM78_04850.
5) UDP-N-acetyl-alpha-D-glucosamine => UDP-N-acetyl-3-(1-carboxyvinyl)-D-glucosamine. Phosphoenolpyruvate + UDP-N-acetyl-alpha-D-glucosamine <=> UDP-N-acetyl-3-(1-carboxyvinyl)-D-glucosamine + Orthophosphate (R00660, EC 2.5.1.7). Catalysed by UDP-N-acetylglucosamine 1-carboxyvinyltransferase: BKM78_00580.
6) UDP-N-acetyl-3-(1-carboxyvinyl)-D-glucosamine => UDP-N-acetylmuramate. UDP-N-acetylmuramate + NAD+ <=> UDP-N-acetyl-3-(1-carboxyvinyl)-D-glucosamine + NADH + H+ (R03191, EC 1.3.1.98). Catalysed by UDP-N-acetylmuramate dehydrogenase: BKM78_11930. Alternatively: UDP-N-acetylmuramate + NADP+ <=> UDP-N-acetyl-3-(1-carboxyvinyl)-D-glucosamine + NADPH + H+ (R03192, EC 1.3.1.98). Catalysed by UDP-N-acetylmuramate dehydrogenase: BKM78_11930.

UDP-Glc biosynthesis, Glc => UDP-Glc (module M00549, complete in this genome)
1) alpha-D-Glucose => alpha-D-Glucose 6-phosphate. ATP + alpha-D-Glucose <=> ADP + alpha-D-Glucose 6-phosphate (R01786, EC 2.7.1.2). Catalysed by glucokinase: BKM78_09975, BKM78_13840.
2) alpha-D-Glucose 6-phosphate => D-Glucose 1-phosphate. D-Glucose 1-phosphate <=> alpha-D-Glucose 6-phosphate (R00959, EC 5.4.2.2). Catalysed by phosphoglucomutase: BKM78_01280.
3) D-Glucose 1-phosphate => UDP-glucose. UTP + D-Glucose 1-phosphate <=> Diphosphate + UDP-glucose (R00289, EC 2.7.7.9). Catalysed by UTP--glucose-1-phosphate uridylyltransferase: BKM78_05035.

GDP-Man biosynthesis, Fru-6P => GDP-Man (module M01000, complete in this genome)
1) D-Fructose 6-phosphate <=> D-Mannose 6-phosphate. D-Mannose 6-phosphate <=> D-Fructose 6-phosphate (R00772, EC 5.3.1.8). Catalysed by mannose-6-phosphate isomerase: BKM78_05235.
2) D-Mannose 6-phosphate <=> D-Mannose 1-phosphate (R01818, EC 5.4.2.8). Catalysed by phosphomannomutase: manB (BKM78_03815), BKM78_03945.
3) D-Mannose 1-phosphate => GDP-mannose. GTP + D-Mannose 1-phosphate <=> Diphosphate + GDP-mannose (R00885, EC 2.7.7.13). Catalysed by mannose-1-phosphate guanylyltransferase: BKM78_03845.

UDP-ManNAcA biosynthesis, UDP-GlcNAc => UDP-ManNAcA (module M01014, complete in this genome)
1) UDP-N-acetyl-alpha-D-glucosamine <=> UDP-N-acetyl-D-mannosamine (R00420, EC 5.1.3.14). Catalysed by UDP-N-acetylglucosamine 2-epimerase (non-hydrolysing): BKM78_06395, BKM78_08990.
2) UDP-N-acetyl-D-mannosamine => UDP-N-acetyl-D-mannosaminouronate. UDP-N-acetyl-D-mannosamine + 2 NAD+ + H2O <=> UDP-N-acetyl-D-mannosaminouronate + 2 NADH + 2 H+ (R03317, EC 1.1.1.336). Catalysed by UDP-N-acetyl-D-mannosaminuronic acid dehydrogenase: BKM78_08935.

UDP-Galf biosynthesis, UDP-Glc => UDP-Galf (module M01004, complete in this genome)
1) UDP-glucose <=> UDP-alpha-D-galactose (R00291, EC 5.1.3.2). Catalysed by UDP-glucose 4-epimerase: BKM78_07285.
2) UDP-alpha-D-galactose <=> UDP-alpha-D-galactofuranose (R00505, EC 5.4.99.9). Catalysed by UDP-galactopyranose mutase: BKM78_05395.

dTDP-L-Rha biosynthesis, Glc-1P => dTDP-L-Rha (module M00793, partly present)
1) D-Glucose 1-phosphate => dTDP-glucose. dTTP + D-Glucose 1-phosphate <=> Diphosphate + dTDP-glucose (R02328, EC 2.7.7.24). Catalysed by glucose-1-phosphate thymidylyltransferase: BKM78_11705.
2) dTDP-glucose => dTDP-4-oxo-6-deoxy-D-glucose. Reaction R06513. No gene is listed for this step.
3) dTDP-4-oxo-6-deoxy-D-glucose <=> dTDP-4-dehydro-beta-L-rhamnose (R06514, EC 5.1.3.13). Catalysed by dTDP-4-dehydrorhamnose 3,5-epimerase/reductase: BKM78_12725.
4) dTDP-4-dehydro-beta-L-rhamnose => dTDP-L-rhamnose. dTDP-L-rhamnose + NADP+ <=> dTDP-4-dehydro-beta-L-rhamnose + NADPH + H+ (R02777, EC 1.1.1.133). Catalysed by dTDP-4-dehydrorhamnose 3,5-epimerase/reductase: BKM78_12725.

Further reactions
  UDP-2-acetamido-3-amino-2,3-dideoxy-alpha-D-glucuronate => UDP-2,3-diacetamido-2,3-dideoxy-alpha-D-glucuronate. Acetyl-CoA + UDP-2-acetamido-3-amino-2,3-dideoxy-alpha-D-glucuronate <=> CoA + UDP-2,3-diacetamido-2,3-dideoxy-alpha-D-glucuronate (R10100, EC 2.3.1.201). Catalysed by UDP-2-acetamido-3-amino-2,3-dideoxy-glucuronate N-acetyltransferase: BKM78_06420.
  UDP-glucose => UDP-glucuronate. UDP-glucose + H2O + 2 NAD+ <=> UDP-glucuronate + 2 NADH + 2 H+ (R00286, EC 1.1.1.22). Catalysed by UDPglucose 6-dehydrogenase: BKM78_10230.
  alpha-D-Galactose => alpha-D-Galactose 1-phosphate. ATP + alpha-D-Galactose <=> ADP + alpha-D-Galactose 1-phosphate (R01092, EC 2.7.1.6). Catalysed by galactokinase: BKM78_01460, BKM78_11700.
  D-Glucose 1-phosphate => ADP-glucose. ATP + D-Glucose 1-phosphate <=> Diphosphate + ADP-glucose (R00948, EC 2.7.7.27). Catalysed by glucose-1-phosphate adenylyltransferase: BKM78_04365, BKM78_10305.
  alpha-D-Glucose 6-phosphate <=> D-Fructose 6-phosphate (R13199, EC 5.3.1.9). Catalysed by glucose-6-phosphate isomerase: BKM78_10220.
  UDP-L-arabinose <=> UDP-L-arabinofuranose (R09009, EC 5.4.99.9). Catalysed by UDP-galactopyranose mutase: BKM78_05395.
  D-Fructose => D-Fructose 6-phosphate. ATP + D-Fructose <=> ADP + D-Fructose 6-phosphate (R00760, EC 2.7.1.4). Catalysed by fructokinase: BKM78_13970.

Modules complete in this genome
  UDP-Glc biosynthesis, Glc => UDP-Glc (M00549)
  UDP-GlcNAc biosynthesis, prokaryotes, Fru-6P => UDP-GlcNAc (M00909)
  UDP-MurNAc biosynthesis, Fru-6P => UDP-MurNAc (M00995)
  UDP-ManNAcA biosynthesis, UDP-GlcNAc => UDP-ManNAcA (M01014)
  UDP-Galf biosynthesis, UDP-Glc => UDP-Galf (M01004)
  GDP-Man biosynthesis, Fru-6P => GDP-Man (M01000)
